Reactions with no subsystem in Escherichia coli KTE11
Subsystem of AGORA2 Escherichia coli KTE11, a genome-scale metabolic model of Escherichia coli KTE11, version 2.01. It holds 37 reactions and 12 genes.

- ADP [cytosol] + 4 H+ [periplasm] + phosphate [cytosol] => ATP [cytosol] + H2O [cytosol] + 3 H+ [cytosol]. ATP synthase (four protons for one ATP), periplasmatic, no gene assigned.
- 2 H+ [cytosol] + 0.5 O2 [cytosol] + Ubiquinol-8 [cytosol] => H2O [cytosol] + 2 H+ [periplasm] + Ubiquinone-8 [cytosol]. cytochrome oxidase bd (ubiquinol-8: 2 protons), periplasmatic, no gene assigned.
- Formate [cytosol] + 3 H+ [cytosol] + Ubiquinone-8 [cytosol] => CO2 [cytosol] + 2 H+ [periplasm] + Ubiquinol-8 [cytosol]. formate dehydrogenase (quinone-8: 2 protons), periplasmatic, no gene assigned.
- Reduced FMN + Isethionic acid + O2 => FMN + glycolaldehyde + H2O + H+ + Sulfite in the cytosol. FMNH2-dependent monooxygenase (EC 1.14.14.5), encoded by WCO_RS17080.
- Reduced FMN + methanesulfonate + O2 => formaldehyde + FMN + H2O + H+ + Sulfite in the cytosol. FMNH2-dependent monooxygenase (methanesulfonate) (EC 1.14.14.34, 1.14.14.5, 1.14.14.), encoded by WCO_RS17080.
- ethanesulfonate + Reduced FMN + O2 => Acetaldehyde + FMN + H2O + H+ + Sulfite in the cytosol. FMNH2-dependent monooxygenase (ethanesulfonate), encoded by WCO_RS17080.
- butanesulfonate + Reduced FMN + O2 => Butanal + FMN + H2O + H+ + Sulfite in the cytosol. FMNH2-dependent monooxygenase (butanesulfonate) (EC 1.14.14.5), encoded by WCO_RS17080.
- Reduced FMN + hexanesulfonate + O2 => FMN + H2O + H+ + hexanal + Sulfite in the cytosol. FMN-dependent monooxygenase (hexanesulfonate), encoded by WCO_RS17080.
- Reduced FMN + O2 + sulfoacetate => FMN + glyoxylate + H2O + H+ + Sulfite in the cytosol. FMNH2-dependent monooxygenase (sulfoacetate), encoded by WCO_RS17080.
- Reduced ferredoxin + NADP+ => Oxidized ferredoxin + H+ + NADPH in the cytosol. frdo (EC 1.18.1.2), encoded by WCO_RS03135.
- Hydrogen [cytosol] + 2 H+ [cytosol] + Ubiquinone-8 [cytosol] => 2 H+ [periplasm] + Ubiquinol-8 [cytosol]. hydrogenase (ubiquinone-8: 2 protons), periplasmatic, no gene assigned.
- H+ + NADH + Ubiquinone-8 => NAD+ + Ubiquinol-8 in the cytosol. NADH dehydrogenase (ubiquinone-8 ) (EC 1.6.5.3), encoded by WCO_RS16390.
- 4.5 H+ [cytosol] + NADH [cytosol] + Ubiquinone-8 [cytosol] => 3.5 H+ [periplasm] + NAD+ [cytosol] + Ubiquinol-8 [cytosol]. NADH dehydrogenase (ubiquinone-8 & 3.5 protons), periplasmatic, no gene assigned.
- 2 H+ [cytosol] + Nitrate [cytosol] + Ubiquinol-8 [cytosol] => H2O [cytosol] + 2 H+ [periplasm] + Nitrite [cytosol] + Ubiquinone-8 [cytosol]. Nitrate reductase (Ubiquinol-8), periplasmatic, no gene assigned.
- 5 H+ + 3 NADH + Nitrite => 2 H2O + 3 NAD+ + Ammonium in the cytosol. nitrite Reductase (NADH) (EC 1.7.1.15), encoded by 1169331.3.3003_50.peg.
- 5 H+ + 3 NADPH + Nitrite => 2 H2O + 3 NADP+ + Ammonium in the cytosol. Nitrite reductase (NADP) (EC 1.7.1.4), encoded by 1169331.3.3003_50.peg.
- 6 Ferricytochrome c + 2 H2O + Ammonium <=> 6 Ferrocytochrome C + 8 H+ + Nitrite in the cytosol. Cytochrome c nitrite reductase (EC 1.7.2.2), encoded by WCO_RS02360.
- Nitrate [periplasm] + Ubiquinol-8 [cytosol] => H2O [periplasm] + Nitrite [periplasm] + Ubiquinone-8 [cytosol]. Respiratory nitrate reductase, periplasmic (Ubiquinol), periplasmatic, no gene assigned.
- 2 H+ [periplasm] + 3 Menaquinol 8 [cytosol] + Nitrite [periplasm] => 2 H2O [periplasm] + 3 Menaquinone 8 [cytosol] + Ammonium [periplasm]. Ammonia-forming cytochrome c nitrite reductase, periplasmic (Menaquinol), periplasmatic, no gene assigned.
- Hydrogen [cytosol] + 2 H+ [cytosol] + Menaquinone 8 [cytosol] => 2 H+ [periplasm] + Menaquinol 8 [cytosol]. Hydrogenase (menaquinone8: 2 protons), periplasmatic, no gene assigned.
- 4 H+ [cytosol] + Menaquinol 8 [cytosol] + 0.5 O2 [cytosol] => H2O [cytosol] + 4 H+ [periplasm] + Menaquinone 8 [cytosol]. Cytochrome oxidase, proton pump (Menaquinol), periplasmatic, no gene assigned.
- H+ + Menaquinone 8 + NADH => Menaquinol 8 + NAD+ in the cytosol. NADH dehydrogenase (menaquinone-8 & 0 protons) (EC 1.6.5.3), encoded by WCO_RS16390.
- 2 H+ [cytosol] + Menaquinol 8 [cytosol] + 0.5 O2 [cytosol] => H2O [cytosol] + 2 H+ [periplasm] + Menaquinone 8 [cytosol]. cytochrome oxidase bd (menaquinol-8: 2 protons), periplasmatic, no gene assigned.
- 0.0079397 10-Formyltetrahydrofolate + 0.0079397 2-Demethylmenaquinone 8 + 0.0079397 5-Methyltetrahydrofolate + 0.0079397 acyl carrier protein + 0.0018061 Peptidoglycan polymer (n subunits) + 0.0079397 Adenosylcobalamin + 0.26756 L-alanine + 0.0079397 S-Adenosyl-L-methionine + 0.1934 L-arginine + 0.14833 L-asparagine + 0.14833 L-aspartate + 41.2914 ATP + 0.0079397 calcium(2+) + 0.0079397 Chloride + 0.0085871 cardiolipin (tetraoctadecanoyl, n-C18:0) + 0.0085871 cardiolipin (14-methyl-hexadecanoyl, anteiso-C17) + 0.0085871 cardiolipin (15-methyl-hexadecanoyl, iso-C17) + 0.0079397 CoA + 0.0079397 Co2+ + 0.025039 core oligosaccharide lipid A + 0.026124 CTP + 0.0079397 Cu2+ + 0.056954 L-cysteine + 0.013195 dATP + 0.013678 dCTP + 0.013678 dGTP + DNA replication + 0.013195 dTTP + 0.0079397 FAD + 0.0079397 Fe2+ + 0.0079397 Fe3+ + 0.261 L-glutamine + 0.261 L-glutamate + 0.40933 Glycine + 0.0079397 Reduced glutathione + 0.042403 GTP + 41.257 H+ + 0.081948 L-histidine + 0.27043 L-isoleucine + 0.0079397 potassium + 0.02504 KDO(2)-lipid IV(A) with laurate + 0.34746 L-leucine + 0.3237 L-lysine + 0.1135 L-methionine + 0.0079397 magnesium + 0.0079397 Mn2+ + 0.0079397 Menaquinone 8 + 0.0079397 NAD+ + 0.0079397 NADP+ + 0.0085871 phosphatidylethanolamine (dioctadecanoyl, n-C18:0) + 0.0085871 Phosphatidylethanolamine (14-methyl-hexadecanoyl, anteiso-C17) + 0.0085871 Phosphatidylethanolamine (15-methyl-hexadecanoyl, iso-C17) + 0.0085871 Phosphatidylglycerol (dioctadecanoyl, n-C18:0) + 0.0085871 Phosphatidylglycerol (14-methyl-hexadecanoyl, anteiso-C17) + 0.0085871 Phosphatidylglycerol (15-methyl-hexadecanoyl, iso-C17) + 0.17619 L-phenylalanine + 0.0079397 Protoheme + 0.16103 L-proline + Protein biosynthesis + 0.0079397 Putrescine + 0.0079397 Pyridoxal 5-phosphate + 0.0079397 Ubiquinone-8 + 0.0079397 Riboflavin + RNA transcription + 0.21675 L-serine + 0.0079397 Siroheme + 0.0079397 sulfate + 0.0079397 Spermidine + 0.0079397 5,6,7,8-Tetrahydrofolate + 0.0079397 Thiamine diphosphate + 0.18684 L-threonine + 0.054496 L-tryptophan + 0.11104 L-tyrosine + 0.0018061 Undecaprenyl diphosphate + 0.028225 UTP + 0.30772 L-valine + 0.0079397 Zinc => 0.0072242 Peptidoglycan polymer (n-1 subunits) + 41.257 ADP + 0.0079397 apoprotein + Produced biomass + 0.0079397 Cobinamide + 0.0079397 5,6-Dimethylbenzimidazole + 45.354 H2O + 41.2491 phosphate + 0.18489 Diphosphate in the cytosol. bio1, no gene assigned.
- Dimethyl sulfoxide + Menaquinol 8 => Dimethyl sulfide + H2O + Menaquinone 8 in the cytosol. Dimethyl sulfoxide reductase (Menaquinol 8) (EC 1.8.5.3), encoded by WCO_RS17290 and WCO_RS17295 and WCO_RS17285.
- Dimethyl sulfoxide [periplasm] + Menaquinol 8 [cytosol] => Dimethyl sulfide [periplasm] + H2O [periplasm] + Menaquinone 8 [cytosol]. Dimethyl sulfoxide reductase (Menaquinol), periplasmatic, no gene assigned.
- 2 H+ [cytosol] + Menaquinol 8 [cytosol] + Nitrate [cytosol] => H2O [cytosol] + 2 H+ [periplasm] + Menaquinone 8 [cytosol] + Nitrite [cytosol]. Nitrate reductase (Menaquinol-8), periplasmatic, no gene assigned.
- Menaquinol 8 [cytosol] + Nitrate [periplasm] => H2O [periplasm] + Menaquinone 8 [cytosol] + Nitrite [periplasm]. Respiratory nitrate reductase, periplasmic (Menaquinol), periplasmatic, no gene assigned.
- 2 H+ [periplasm] + Nitrite [periplasm] + 3 Ubiquinol-8 [cytosol] => 2 H2O [periplasm] + Ammonium [periplasm] + 3 Ubiquinone-8 [cytosol]. Ammonia-forming cytochrome c nitrite reductase, periplasmic (Ubiquinol), periplasmatic, no gene assigned.
- H+ + Menaquinol 8 + Trimethylamine N-oxide => H2O + Menaquinone 8 + trimethylamine in the cytosol. Trimethylamine N-oxide reductase (menaquinol 8) (EC 1.6.6.9), encoded by WCO_RS17285 and WCO_RS17295 and WCO_RS17290.
- H+ [periplasm] + Menaquinol 8 [cytosol] + Trimethylamine N-oxide [periplasm] => H2O [periplasm] + Menaquinone 8 [cytosol] + trimethylamine [periplasm]. Trimethylamine N-oxide reductase menaquinol 8 (extracellular) irreversible, periplasmatic, no gene assigned.
- 2-Demethylmenaquinol 8 [cytosol] + H+ [periplasm] + Trimethylamine N-oxide [periplasm] <=> 2-Demethylmenaquinone 8 [cytosol] + H2O [periplasm] + trimethylamine [periplasm]. Trimethylamine N-oxide reductase demethylmenaquinol 8 (extracellular), periplasmatic, no gene assigned.
- 2-Demethylmenaquinone 8 + Hydrogen => 2-Demethylmenaquinol 8 in the cytosol. Hydrogenase (Demethylmenaquinone-8: 2 protons) (EC 1.12.99.6), encoded by (WCO_RS07700 or WCO_RS16925) and (WCO_RS07685 or WCO_RS16930).
- 2-Demethylmenaquinol 8 + Dimethyl sulfoxide => 2-Demethylmenaquinone 8 + Dimethyl sulfide + H2O in the cytosol. Dimethyl sulfoxide reductase (Demethylmenaquinol 8) (EC 1.8.5.3), encoded by WCO_RS17290 and WCO_RS17285 and WCO_RS17295.
- 2-Demethylmenaquinone 8 + H+ + NADH => 2-Demethylmenaquinol 8 + NAD+ in the cytosol. NADH dehydrogenase (demethylmenaquinone-8 & 0 protons) (EC 1.6.5.3), encoded by WCO_RS16390.
- 2-Demethylmenaquinol 8 [cytosol] + Dimethyl sulfoxide [periplasm] => 2-Demethylmenaquinone 8 [cytosol] + Dimethyl sulfide [periplasm] + H2O [periplasm]. Dimethyl sulfoxide reductase (2-demethylmenaquinone), periplasmatic, no gene assigned.
- 2-Demethylmenaquinol 8 + H+ + Trimethylamine N-oxide => 2-Demethylmenaquinone 8 + H2O + trimethylamine in the cytosol. Trimethylamine N-oxide reductase (demethylmenaquinol 8) (EC 1.6.6.9), encoded by WCO_RS17285 and WCO_RS17295 and WCO_RS17290.

Genes: WCO_RS17290, WCO_RS17295, WCO_RS17285, WCO_RS17080, WCO_RS03135, WCO_RS07700, WCO_RS16925, WCO_RS07685, WCO_RS16930, WCO_RS16390, 1169331.3.3003_50.peg, WCO_RS02360